One subsystem of blankName (QuantitativeBiology/ai-hackathon-humangem), a genome-scale metabolic model of Homo sapiens: 7 reactions and 13 genes.

reaction | equation | compartment | EC | gene rule | PMID
FAD nucleotidohydrolase | FAD + H2O -> AMP + FMN + 2 H+ | cytosol | 3.6.1.9, 3.6.1.18 | ENPP3 or ENPP1 | 11579996, 11946484, 1315502, 5636362, 8881717, 9211338
riboflavin-5-phosphate phosphohydrolase | FMN + H2O -> Pi + riboflavin | cytosol | 3.1.3.2 | ACP3 or ACP5 or ACP4 or PXYLP1 or ACP6 or ACP7 | 12623014, 14630025
ATP:riboflavin 5'-phosphotransferase | ATP + riboflavin -> ADP + FMN + H+ | cytosol | 2.7.1.26 | RFK | 12623014, 14630025
ATP:FMN adenylyltransferase | ATP + FMN + H+ -> FAD + PPi | cytosol | 2.7.7.2 | FLAD1 or LENEP | 16643857, 2157358, 6298797
FADH2:NAD+ oxidoreductase | FAD + H+ + NADH -> FADH2 + NAD+ | cytosol | 1.5.1.38 | - | 10620517
FADH2:NADP+ oxidoreductase | FAD + H+ + NADPH -> FADH2 + NADP+ | cytosol | 1.5.1.30 | BLVRB | 10620517
MAR20117 | FAD + H2O -> AMP + FMN + 2 H+ | peroxisome | - | NUDT12 | 22185573

Genes: RFK, ACP3, ACP5, ACP4, PXYLP1, ACP6, ACP7, FLAD1, LENEP, ENPP3, ENPP1, BLVRB, NUDT12

Subsystem: Riboflavin metabolism